Lactobacillus plantarum strain NI326 (Tjmoutinho/Lactobacillus): genome-scale metabolic model of Lactiplantibacillus plantarum
File 1590.593.xml in the GitHub repository Tjmoutinho/Lactobacillus.

The model has 1091 reactions, 1145 metabolites and 637 genes. Metabolites by compartment: cytosol 1047, extracellular 98.
The model file names no subsystems; reactions are grouped by the subsystem or pathway that their identifiers have in BiGG, VMH, KEGG or MetaCyc, so a group may be only a fragment of its pathway.

Subsystems (reactions, genes):
- Reactions with no subsystem: 279, 241
- Transport: 108, 115
- Exchange and demand reactions: 99, 0
- Pyrimidine metabolism: 42, 39
- Purine metabolism: 41, 35
- Glycolysis / Gluconeogenesis: 22, 39
- Arginine and proline metabolism: 21, 17
- Glycine, serine and threonine metabolism: 21, 28
- Cysteine and methionine metabolism: 18, 18
- Fatty acid biosynthesis: 18, 5
- Amino sugar and nucleotide sugar metabolism: 16, 18
- Phenylalanine, tyrosine and tryptophan biosynthesis: 16, 15
- Porphyrin and chlorophyll metabolism: 16, 3
- Histidine metabolism: 15, 15
- Alanine, aspartate and glutamate metabolism: 14, 19
- Galactose metabolism: 13, 16
- Pentose phosphate pathway: 13, 18
- Pantothenate and CoA biosynthesis: 11, 8
- One carbon pool by folate: 11, 7
- Pentose and glucuronate interconversions: 10, 12
- Terpenoid backbone biosynthesis: 9, 11
- Pyruvate metabolism: 9, 19
- Fructose and mannose metabolism: 9, 11
- Glycerophospholipid metabolism: 9, 10
- Folate biosynthesis: 8, 3
- Starch and sucrose metabolism: 8, 13
- Propanoate metabolism: 8, 13
- Riboflavin metabolism: 8, 6
- Thiamine metabolism: 8, 7
- Nicotinate and nicotinamide metabolism: 8, 9
- Peptidoglycan biosynthesis: 7, 5
- Lysine biosynthesis: 7, 4
- Vitamin B6 metabolism: 7, 4
- Glyoxylate and dicarboxylate metabolism: 7, 6
- Naphthalene degradation: 7, 6
- Ubiquinone and other terpenoid-quinone biosynthesis: 7, 8
- Primary bile acid biosynthesis: 6, 4
- Anthocyanin biosynthesis: 6, 1
- Glutathione metabolism: 5, 5
- Sphingolipid metabolism: 4, 3
- beta-Alanine metabolism: 4, 4
- Atrazine degradation: 4, 3
- Geraniol degradation: 4, 2
- Steroid biosynthesis: 4, 1
- Retinol metabolism: 4, 6
- Carbon fixation in photosynthetic organisms: 4, 6
- Streptomycin biosynthesis: 4, 5
- Glycerolipid metabolism: 4, 9
- Methane metabolism: 3, 5
- Phenylalanine metabolism: 3, 4
- Phosphonate and phosphinate metabolism: 3, 3
- Taurine and hypotaurine metabolism: 3, 5
- Inositol phosphate metabolism: 3, 2
- Lysine degradation: 3, 2
- Aminobenzoate degradation: 3, 2
- Valine, leucine and isoleucine degradation: 3, 1
- superpathway of chorismate metabolism: 3, 1
- Drug metabolism - cytochrome P450: 3, 5
- Tryptophan metabolism: 3, 2
- D-Glutamine and D-glutamate metabolism: 3, 3
- Limonene and pinene degradation: 2, 1
- Arachidonic acid metabolism: 2, 1
- Ether lipid metabolism: 2, 1
- Polycyclic aromatic hydrocarbon degradation: 2, 1
- Chloroalkane and chloroalkene degradation: 2, 5
- Fatty Acid Degradation: 2, 5
- D-Alanine metabolism: 2, 2
- Carotenoid biosynthesis: 2, 1
- Glycosphingolipid biosynthesis - ganglio series: 2, 2
- Benzoate degradation: 2, 1
- Drug metabolism - other enzymes: 2, 2
- Tyrosine metabolism: 2, 11
- Biosynthesis of siderophore group nonribosomal peptides: 1, 1
- S-adenosyl-L-methionine cycle I: 1, 1
- superpathway of purines degradation in plants: 1, 1
- homospermidine biosynthesis: 1, 1
- (aminomethyl)phosphonate degradation: 1, 1
- Tropane, piperidine and pyridine alkaloid biosynthesis: 1, 1
- 2-deoxy-D-glucose 6-phosphate degradation: 1, 1
- pyruvate fermentation to opines: 1, 1
- 2-O-alpha-mannosyl-D-glycerate degradation: 1, 1
- L-proline biosynthesis II (from arginine): 1, 4
- poly(ribitol phosphate) wall teichoic acid biosynthesis I (B. subtilis): 1, 2
- fructan biosynthesis: 1, 2
- glycerol degradation I: 1, 5
- citrate lyase activation: 1, 1
- Clavulanic acid biosynthesis: 1, 2
- Synthesis and degradation of ketone bodies: 1, 1
- Lipoic acid metabolism: 1, 2
- succinoglycan biosynthesis: 1, 2
- Flavone and flavonol biosynthesis: 1, 1
- Butanoate metabolism: 1, 1
- rubber biosynthesis: 1, 1
- sophoraflavanone G biosynthesis: 1, 1
- galactitol degradation: 1, 1
- glycerol degradation V: 1, 4
- heterolactic fermentation: 1, 2
- ATP biosynthesis: 1, 4
- Citrate cycle (TCA cycle): 1, 1
- Lipopolysaccharide biosynthesis: 1, 1
- superpathway of methylglyoxal degradation: 1, 2
- aerobic respiration I (cytochrome c): 1, 1
- dibenzothiophene desulfurization: 1, 3
- lactose degradation II: 1, 1
- Cyanoamino acid metabolism: 1, 1
- ophiobolin F biosynthesis: 1, 3
- Metabolism of xenobiotics by cytochrome P450: 1, 5
- Ascorbate and aldarate metabolism: 1, 1
- L-methionine salvage from L-homocysteine: 1, 1
- L-lysine biosynthesis V: 1, 1
- Sesquiterpenoid and triterpenoid biosynthesis: 1, 1
- Styrene degradation: 1, 1
- C5-Branched dibasic acid metabolism: 1, 1
- sedoheptulose bisphosphate bypass: 1, 3
- pentose phosphate pathway (oxidative branch) I: 1, 1
- superpathway of pentose and pentitol degradation: 1, 1
- L-isoleucine degradation I: 1, 0
- L-leucine degradation I: 1, 0
- enterobacterial common antigen biosynthesis: 1, 0
- superpathway of ergosterol biosynthesis I: 1, 0

Biomass reaction GramPositiveBiomass auto biomass: 41.2914 ATP + 0.00793966 NAD + 0.00793966 NADP + 0.00793966 CoA + 0.00793966 FAD + 0.00793966 Pyridoxal phosphate + 0.00793966 S-Adenosyl-L-methionine + 0.261005 L-Glutamate + 0.00793966 Heme + 0.00793966 Mn2+ + 0.409331 Glycine + 0.00793966 Zn2+ + 0.267561 L-Alanine + 0.0424026 GTP + 0.323695 L-Lysine + 0.148326 L-Aspartate + 0.00793966 GSH + 0.00793966 Sulfate + 0.193398 L-Arginine + 0.0261242 CTP + 0.261005 L-Glutamine + 0.216753 L-Serine + 0.00793966 TPP + 0.00793966 Cu2+ + 0.113498 L-Methionine + 0.0282247 UTP + 0.00793966 Ca2+ + 0.0544956 L-Tryptophan + 0.176189 L-Phenylalanine + 41.257 H+ + 0.11104 L-Tyrosine + 0.056954 L-Cysteine + 0.00793966 Tetrahydrofolate + 0.00793966 Cl- + 0.34746 L-Leucine + 0.014929 dATP + 0.00793966 Putrescine + 0.0819482 L-Histidine + 0.161028 L-Proline + 0.148326 L-Asparagine + 0.00793966 Co2+ + 0.307716 L-Valine + 0.186842 L-Threonine + 0.00793966 Calomide + 0.00793966 10-Formyltetrahydrofolate + 0.00793966 K+ + 0.00793966 Riboflavin + 0.0119459 dGTP + 0.00793966 Mg + 0.00793966 Spermidine + 0.270429 L-Isoleucine + 0.00793966 5-Methyltetrahydrofolate + 0.0119459 dCTP + 0.014929 TTP + 0.00793966 Siroheme + 0.00180606 Bactoprenyl diphosphate + 0.00793966 Fe2+ + 0.00793966 fe3 + 0.00180606 tcam + 0.00793966 ACP + 0.00793966 2-Demethylmenaquinone 8 + 0.00793966 Menaquinone 8 + 0.00858713 phosphatidylethanolamine dioctadecanoyl + 0.00858713 Phosphatidylglycerol dioctadecanoyl + 0.00793966 Ubiquinone-8 + 0.00180606 Peptidoglycan polymer (n subunits) + 0.00180606 glycerol teichoic acid (n=45), linked, unsubstituted + 0.00180606 glycerol teichoic acid (n=45), linked, D-ala substituted + 0.00180606 glycerol teichoic acid (n=45), linked, glucose substituted + 0.00858713 Diisoheptadecanoylphosphatidylethanolamine + 0.00858713 Dianteisoheptadecanoylphosphatidylethanolamine + 0.00858713 Diisoheptadecanoylphosphatidylglycerol + 0.00858713 Dianteisoheptadecanoylphosphatidylglycerol + 0.00180606 Stearoyllipoteichoic acid (n=24), linked, unsubstituted + 0.00180606 Isoheptadecanoyllipoteichoic acid (n=24), linked, unsubstituted + 0.00180606 Anteisoheptadecanoyllipoteichoic acid (n=24), linked, unsubstituted + 0.00180606 Stearoyllipoteichoic acid (n=24), linked, glucose substituted + 0.00180606 Isoheptadecanoyllipoteichoic acid (n=24), linked, glucose substituted + 0.00180606 Anteisoheptadecanoyllipoteichoic acid (n=24), linked, glucose substituted + 0.00180606 Stearoyllipoteichoic acid (n=24), linked, N-acetyl-D-glucosamine + 0.00180606 Isoheptadecanoyllipoteichoic acid (n=24), linked, N-acetyl-D-glucosamine + 0.00180606 Anteisoheptadecanoyllipoteichoic acid (n=24), linked, N-acetyl-D-glucosamine + 0.00180606 Stearoyllipoteichoic acid (n=24), linked, D-alanine substituted + 0.00180606 Isoheptadecanoyllipoteichoic acid (n=24), linked, D-alanine substituted + 0.00180606 Anteisoheptadecanoyllipoteichoic acid (n=24), linked, D-alanine substituted + 0.00858713 Stearoylcardiolipin (B. subtilis) + 0.00858713 Isoheptadecanoylcardiolipin (B. subtilis) + 0.00858713 Anteisoheptadecanoylcardiolipin (B. subtilis) + Protein biosynthesis + DNA replication + RNA transcription => 45.354 H2O + 41.257 ADP + 41.2491 Phosphate + 0.184896 PPi + 0.00793966 Dimethylbenzimidazole + 0.00793966 Cobinamide + Biomass + 0.00793966 apo-ACP + 0.00722423 Peptidoglycan polymer (n-1 subunits)